Biosynthesis of ansamycins in Treponema pallidum subsp. endemicum
Subsystem of 53436.3 (emmamglass/Bacterial_Pathogens_GENRE_Database), a genome-scale metabolic model of Treponema pallidum subsp. endemicum. It holds 3 reactions and 2 genes.
The model file names no subsystems; reactions are grouped by the subsystem or pathway that their identifiers have in BiGG, VMH, KEGG or MetaCyc, so a group may be only a fragment of its pathway.
Gene identifiers with a prefix, such as tpo:TPAMA_0560, appear to be sequence matches in KEGG and can belong to other species.

reaction | equation | compartment | EC | gene rule | PMID
1-deoxy-1-imino-D-erythrose 4-phosphate synthase | Aminofructose 6-phosphate + ribose-5-phosphate <-> Iminoerythrose 4-phosphate + Sedoheptulose7-phosphate | cytosol | 2.2.1.1 | tpo:TPAMA_0560 | -
rxn04448 | AminoDHS -> AHBA + H2O + H+ | cytosol | 4.2.1.144 | bvo:Pan97_19970 | -
rxn04439 | UDP-kanosamine -> UDP-3-ketoglucose | cytosol | - | bvo:Pan97_19970 | -